One subsystem of Path2Models BMID000000141519, a genome-scale metabolic model of Escherichia coli O103:H2 (strain 12009 / EHEC): 4 reactions and 7 genes.
The model assigns no subsystems; reactions are grouped by the KEGG pathway of their KEGG reaction, so a group may be only a fragment of its pathway. Arrows are two-way because the pipeline did not curate directions.

reaction | equation | compartment | EC | gene rule | PMID
R08034 | 2,4-Diamino-6-nitrotoluene <=> 2,4-Diamino-6-hydroxylaminotoluene | intracellular | 1.12.7.2, 1.12.99.6, 1.2.7.1, 1.2.7.4, 1.2.99.2, 2.1.1.245 | ECO103_1017 or ECO103_1018 or ECO103_3679 or ECO103_3682 | -
R08042 | H2O + 2-hydroxylamino-4,6-dinitrotoluene + 2 NAD(+) <=> 2 H(+) + 2 NADH(2-) + 2,4,6-trinitrotoluene | intracellular | 1.-.-.- | ECO103_0583 or ECO103_0895 or ECO103_1791 | -
R08017 | 2 H(+) + 2 NADH(2-) + 2,4,6-trinitrotoluene <=> 4-hydroxylamino-2,6-dinitrotoluene + H2O + 2 NAD(+) | intracellular | 1.-.-.- | ECO103_0583 or ECO103_0895 or ECO103_1791 | -
R08014 | 2 H(+) + 2,4,6-trinitrotoluene + 2 NADPH <=> 4-hydroxylamino-2,6-dinitrotoluene + H2O + 2 NADP(+) | intracellular | 1.-.-.-, 1.7.1.- | ECO103_0583 or ECO103_0895 or ECO103_1791 | -

Subsystem: Nitrotoluene degradation